Cholesterol metabolism in Finegoldia magna ATCC 29328
Subsystem of AGORA 1.03 Finegoldia magna ATCC 29328, a genome-scale metabolic model of Finegoldia magna ATCC 29328. It holds 3 reactions and 2 genes.

1. Dimethylallyltranstransferase, EC 2.5.1.1
   Dimethylallyl diphosphate + Isopentenyl diphosphate → Geranyl diphosphate + Diphosphate  (cytosol)
   Genes: unknown genes and g.927.peg.515 and unknown gene

2. Geranyltranstransferase, EC 2.5.1.10
   Geranyl diphosphate + Isopentenyl diphosphate → Farnesyl diphosphate + Diphosphate  (cytosol)
   Genes: (g.927.peg.515 and unknown genes or g.927.peg.515

3. Farnesyltranstransferase (Trans, Trans, Cis-Geranylgeranyl Diphosphate-Generating), EC 2.5.1.-
   Farnesyl diphosphate + Isopentenyl diphosphate → Diphosphate + trans,trans,cis-Geranylgeranyl diphosphate  (cytosol)
   Genes: g.927.peg.1806

Genes: g.927.peg.515, g.927.peg.1806